One subsystem of EMBL GEMs Alcaligenes faecalis ZD02, a genome-scale metabolic model of Alcaligenes faecalis ZD02: 3 reactions and 12 genes.
The model file names no subsystems; reactions are grouped by the subsystem or pathway that their identifiers have in BiGG, VMH, KEGG or MetaCyc, so a group may be only a fragment of its pathway.

reaction | equation | compartment | EC | gene rule | PMID
L-arginine transport via ABC system | ATP [cytosol] + H2O [cytosol] + L-Arginine [extracellular space] → ADP [cytosol] + L-Arginine [cytosol] + H+ [cytosol] + Phosphate [cytosol] | several | 3.6.3.21 | (UZ73_RS08930 [WP_042488516_1] and UZ73_RS08935 [WP_045930689_1] and UZ73_RS17805 [WP_045931453_1]) or (UZ73_RS10275 [WP_009461219_1] and hisM [WP_042484233_1] and UZ73_RS05185 [WP_042484236_1] and UZ73_RS05180 [WP_042484239_1]) | -
L-lysine transport via ABC system | ATP [cytosol] + H2O [cytosol] + L-Lysine [extracellular space] → ADP [cytosol] + H+ [cytosol] + L-Lysine [cytosol] + Phosphate [cytosol] | several | 3.6.3.21 | UZ73_RS10275 [WP_009461219_1] and hisM [WP_042484233_1] and UZ73_RS05185 [WP_042484236_1] and UZ73_RS05180 [WP_042484239_1] | -
L-threonine transport via ABC system | ATP [cytosol] + H2O [cytosol] + L-Threonine [extracellular space] → ADP [cytosol] + H+ [cytosol] + Phosphate [cytosol] + L-Threonine [cytosol] | several | - | livH [WP_009453959_1] and UZ73_RS18650 [WP_026482583_1] and livG [WP_042480621_1] and WP_042488033.1 and UZ73_RS18700 [WP_045931346_1] | -

Subsystem: ATP-driven transport